AGORA2 Helicobacter pylori GAM83Bi: Vitamin B12 metabolism
Organism: Helicobacter pylori GAM83Bi
10 reactions and 1 gene.
Reactions are grouped by the subsystem they have in other AGORA2 strains.

reaction | equation | compartment | EC | gene rule | PMID
Cobinamide adenyltransferase | ATP + Cobinamide + proton <=> Adenosyl cobinamide + triphosphate(5-) | cytoplasm | 2.5.1.17 | - | -
Adenosyl cobinamide kinase | Adenosyl cobinamide + ATP => Adenosyl cobinamide phosphate + ADP + proton | cytoplasm | 2.7.1.156 | - | -
Adenosyl cobinamide phosphate guanyltransferase | Adenosyl cobinamide phosphate + GTP + proton => Adenosine-GDP-cobinamide + Diphosphate | cytoplasm | 2.7.1.156 | - | -
Adenosylcobalamin 5-phosphate synthase | Adenosine-GDP-cobinamide + N1-(alpha-D-ribosyl)-5,6-dimethylbenzimidazole => Adenosylcobalamin + GMP + proton | cytoplasm | 3.1.3.73 | - | -
Oxygen Independent coproporphyrinogen-III oxidase | 2 S-Adenosyl-L-methionine + Coproporphyrinogen III => 2 Carbon dioxide + 2 5-Deoxyadenosine + 2 L-methionine + Protoporphyrinogen IX | cytoplasm | 1.3.99.22 | HMPREF1427_RS05750 | -
protoporphyrinogen oxidase (anaerobic) | 3 Fumarate + Protoporphyrinogen IX => Protoporphyrin + 3 Succinate | cytoplasm | 1.3.3.4 | - | -
alpha-ribazole 5-phosphate phosphatase | N1-(5-Phospho-alpha-D-ribosyl)-5,6-dimethylbenzimidazole + Water => hydrogenphosphate + N1-(alpha-D-ribosyl)-5,6-dimethylbenzimidazole | cytoplasm | 3.1.3.- | - | -
uroporphyrinogen methyltransferase | 2 S-Adenosyl-L-methionine + Uroporphyrinogen III => 2 S-Adenosyl-L-homocysteine + dihydrosirohydrochlorin + proton | cytoplasm | 2.1.1.107 | - | -
sirohydrochlorin dehydrogenase (NAD) | dihydrosirohydrochlorin + Nicotinamide adenine dinucleotide => proton + Nicotinamide adenine dinucleotide - reduced + sirohydrochlorin | cytoplasm | 1.3.1.76, 2.1.1.107 | - | -
sirohydrochlorin ferrochelatase | Fe2+ + sirohydrochlorin => 3 proton + Siroheme | cytoplasm | 2.1.1.107, 1.3.1.76, 4.99.1.4 | - | -